workspace (SysBioChalmers/LiverCellMetabolismSimulation): Beta oxidation of unsaturated fatty acids (n-9) (mitochondrial)
Organism: Homo sapiens
21 reactions and 13 genes.

1. Medium-Chain Acyl Coenzyme A Dehydrogenase, EC 1.3.8.7, 1.3.8.8, 1.3.8.9, 1.3.99.-
   (13Z)-docosenoyl-CoA + FAD -> FADH2 + trans,cis-2,13-docosadienoyl-CoA  (mitochondrion)
   Genes: ACADVL or ACADL or ACADM or ACAD9

2. Enoyl Coenzyme A Hydratase, EC 4.2.1.17
   H2O + trans,cis-2,13-docosadienoyl-CoA -> 3(S)-hydroxy-13-cis-docosenoyl-CoA  (mitochondrion)
   Genes: HADHA or ECHS1

3. 3-Hydroxyacyl Coenzyme A Dehydrogenase, EC 1.1.1.35, 1.1.1.211
   3(S)-hydroxy-13-cis-docosenoyl-CoA + NAD+ -> 3-oxo-13cis-docosenoyl-CoA + H+ + NADH  (mitochondrion)
   Genes: HSD17B10 or HADHA or HADH

4. Acetyl Coenzyme A C-Acyltransferase, EC 2.3.1.16, 1.1.1.211
   3-oxo-13cis-docosenoyl-CoA + CoA -> (11Z)-eicosenoyl-CoA + acetyl-CoA  (mitochondrion)
   Genes: HADHA or HADHB or ACAA2

5. Medium-Chain Acyl Coenzyme A Dehydrogenase, EC 1.3.8.7, 1.3.8.8, 1.3.8.9, 1.3.99.-
   (11Z)-eicosenoyl-CoA + FAD -> FADH2 + trans,cis-2,11-eicosadienoyl-CoA  (mitochondrion)
   Genes: ACADVL or ACADL or ACADM or ACAD9

6. Enoyl Coenzyme A Hydratase, EC 4.2.1.17
   H2O + trans,cis-2,11-eicosadienoyl-CoA -> 3(S)-hydroxy-11-cis-eicosenoyl-CoA  (mitochondrion)
   Genes: HADHA or ECHS1

7. 3-Hydroxyacyl Coenzyme A Dehydrogenase, EC 1.1.1.35, 1.1.1.211
   3(S)-hydroxy-11-cis-eicosenoyl-CoA + NAD+ -> 3-oxo-11-cis-eicosenoyl-CoA + H+ + NADH  (mitochondrion)
   Genes: HSD17B10 or HADHA or HADH

8. Acetyl Coenzyme A C-Acyltransferase, EC 2.3.1.16, 1.1.1.211
   3-oxo-11-cis-eicosenoyl-CoA + CoA -> acetyl-CoA + oleoyl-CoA  (mitochondrion)
   Genes: HADHA or HADHB or ACAA2

9. HMR_3226, EC 1.3.8.7, 1.3.8.8, 1.3.8.9, 1.3.99.-
   FAD + oleoyl-CoA -> FADH2 + trans,cis-octadeca-2,9-dienoyl-CoA  (mitochondrion)
   Genes: ACADVL or ACADL or ACADM or ACAD9

10. HMR_3227, EC 4.2.1.17
   H2O + trans,cis-octadeca-2,9-dienoyl-CoA -> (S)-3-hydroxyoleyleoyl-CoA  (mitochondrion)
   Genes: HADHA or ECHS1

11. HMR_3228, EC 1.1.1.35, 1.1.1.211
   (S)-3-hydroxyoleyleoyl-CoA + NAD+ -> 3-oxooleoyl-CoA + H+ + NADH  (mitochondrion)
   Genes: HSD17B10 or HADHA or HADH

12. Acetyl Coenzyme A C-Acyltransferase, EC 2.3.1.16, 1.1.1.211
   3-oxooleoyl-CoA + CoA -> 7-hexadecenoyl-CoA + acetyl-CoA  (mitochondrion)
   Genes: HADHA or HADHB or ACAA2

13. Medium-Chain Acyl Coenzyme A Dehydrogenase, EC 1.3.8.7, 1.3.8.8, 1.3.8.9, 1.3.99.-
   7-hexadecenoyl-CoA + FAD -> FADH2 + trans,cis-hexadeca-2,7-dienoyl-CoA  (mitochondrion)
   Genes: ACADVL or ACADL or ACADM or ACAD9

14. Enoyl Coenzyme A Hydratase, EC 4.2.1.17
   H2O + trans,cis-hexadeca-2,7-dienoyl-CoA -> (S)-3-hydroxy-7-hexadecenoyl-CoA  (mitochondrion)
   Genes: HADHA or ECHS1

15. 3-Hydroxyacyl Coenzyme A Dehydrogenase, EC 1.1.1.35, 1.1.1.211
   (S)-3-hydroxy-7-hexadecenoyl-CoA + NAD+ -> 3-oxo-7-hexadecenoyl-CoA + H+ + NADH  (mitochondrion)
   Genes: HSD17B10 or HADHA or HADH

16. Acetyl Coenzyme A C-Acyltransferase, EC 2.3.1.16, 1.1.1.211
   3-oxo-7-hexadecenoyl-CoA + CoA -> 5-tetradecenoyl-CoA + acetyl-CoA  (mitochondrion)
   Genes: HADHA or HADHB or ACAA2

17. Medium-Chain Acyl Coenzyme A Dehydrogenase, EC 1.3.8.7, 1.3.8.8, 1.3.8.9, 1.3.99.-
   5-tetradecenoyl-CoA + FAD -> FADH2 + trans,cis-myristo-2,5-dienoyl-CoA  (mitochondrion)
   Genes: ACADVL or ACADL or ACADM or ACAD9

18. Enoyl Coenzyme A Hydratase, EC 4.2.1.17
   H2O + trans,cis-myristo-2,5-dienoyl-CoA -> cis-(3S)-hydroxytetradec-5-enoyl-CoA  (mitochondrion)
   Genes: HADHA or ECHS1

19. 3-Hydroxyacyl Coenzyme A Dehydrogenase, EC 1.1.1.35, 1.1.1.211
   cis-(3S)-hydroxytetradec-5-enoyl-CoA + NAD+ -> 3-oxomyrist-5-enoyl-CoA + H+ + NADH  (mitochondrion)
   Genes: HSD17B10 or HADHA or HADH

20. Acetyl Coenzyme A C-Acyltransferase, EC 2.3.1.16, 1.1.1.211
   3-oxomyrist-5-enoyl-CoA + CoA -> (3Z)-dodecenoyl-CoA + acetyl-CoA  (mitochondrion)
   Genes: HADHA or HADHB or ACAA2

21. HMR_3239, EC 5.3.3.8, 5.3.3.-
   (2E)-dodecenoyl-CoA <-> (3Z)-dodecenoyl-CoA  (mitochondrion)
   Genes: ECH1 or ECI1 or ECI2

Genes: ACADVL, ACADL, ACADM, ACAD9, HADHA, ECHS1, HSD17B10, HADH, HADHB, ACAA2, ECH1, ECI1, ECI2